Cardiolipin Biosynthesis CL(i-13:0/i-18:0/i-12:0/i-19:0) (SMP0058970, PW059906)

Organism: Homo sapiens
Category: Disease

Description
Cardiolipin (CL) is an important component of the inner mitochondrial membrane where it constitutes about 20% of the total lipid composition. It is essential for the optimal function of numerous enzymes that are involved in mitochondrial energy metabolism. (Wikipedia) Cardiolipin biosynthesis occurs mainly in the mitochondria, but there also exists an alternative synthesis route for CDP-diacylglycerol that takes place in the endoplasmic reticulum. This second route may supplement this pathway. All membrane-localized enzymes are coloured dark green in the image. First, dihydroxyacetone phosphate (or glycerone phosphate) from glycolysis is used by the cytosolic enzyme glycerol-3-phosphate dehydrogenase [NAD(+)] to synthesize sn-glycerol 3-phosphate. Second, the mitochondrial outer membrane enzyme glycerol-3-phosphate acyltransferase esterifies an acyl-group to the sn-1 position of sn-glycerol 3-phosphate to form 1-acyl-sn-glycerol 3-phosphate (lysophosphatidic acid or LPA). Third, the enzyme 1-acyl-sn-glycerol-3-phosphate acyltransferase converts LPA into phosphatidic acid (PA or 1,2-diacyl-sn-glycerol 3-phosphate) by esterifying an acyl-group to the sn-2 position of the glycerol backbone. PA is then transferred to the inner mitochondrial membrane to continue cardiolipin synthesis. Fourth, magnesium-dependent phosphatidate cytidylyltransferase catalyzes the conversion of PA into CDP-diacylglycerol. Fifth, CDP-diacylglycerol--glycerol-3-phosphate 3-phosphatidyltransferase synthesizes phosphatidylglycerophosphate (PGP). Sixth, phosphatidylglycerophosphatase and protein-tyrosine phosphatase dephosphorylates PGP to form phosphatidylglycerol (PG). Last, cardiolipin synthase catalyzes the synthesis of cardiolipin by transferring a phosphatidyl group from a second CDP-diacylglycerol to PG. It requires a divalent metal cation cofactor. Newly synthesized cardiolipins undergo remodeling, a process carried out by the enzyme tafazzin. A mutated tafazzin gene disrupts this post-synthetic remodeling and causes Barth syndrome (BTHS), an X-linked human disease (PMID: 16973164). BTHS patients seem to lack acyl specificity and consequently, many potential cardiolipin species can exist (PMID: 16226238).

Steps
1. NADH + Dihydroxyacetone phosphate + Hydrogen Ion => NAD + Glycerol 3-phosphate; enzyme: Glycerol-3-phosphate dehydrogenase [NAD(+)], cytoplasmic (GPD1)
2. Isotridecanoyl-CoA + Glycerol 3-phosphate => Coenzyme A + LPA(i-13:0/0:0); enzyme: Glycerol-3-phosphate acyltransferase 1, mitochondrial (GPAM)
3. LPA(i-13:0/0:0) + Isooctadecanoyl-CoA => Coenzyme A + PA(i-13:0/i-18:0); enzyme: 1-acyl-sn-glycerol-3-phosphate acyltransferase epsilon (AGPAT5)
4. Cytidine triphosphate + PA(i-13:0/i-18:0) => CDP-DG(i-13:0/i-18:0) + Pyrophosphate; enzyme: Phosphatidate cytidylyltransferase 2 (CDS2); EC 2.7.7.41
5. CDP-DG(i-13:0/i-18:0) + Glycerol 3-phosphate => Cytidine monophosphate + PGP(i-13:0/i-18:0); enzyme: CDP-diacylglycerol--glycerol-3-phosphate 3-phosphatidyltransferase, mitochondrial (PGS1); EC 2.7.8.5
6. PGP(i-13:0/i-18:0) + Water => PG(i-13:0/i-18:0) + Phosphate; enzyme: Phosphatidylglycerophosphatase and protein-tyrosine phosphatase 1 (PTPMT1)
7. PG(i-13:0/i-18:0) + CDP-DG(i-12:0/i-19:0) => Cytidine monophosphate + CL(i-13:0/i-18:0/i-12:0/i-19:0); enzyme: Cardiolipin synthase (CRLS1)

Linked pathways
Glycolysis via Dihydroxyacetone phosphate

Proteins
Phosphatidate cytidylyltransferase 2 (CDS2, O95674); Cardiolipin synthase (CRLS1, Q9UJA2); CDP-diacylglycerol--glycerol-3-phosphate 3-phosphatidyltransferase, mitochondrial (PGS1, Q32NB8); Glycerol-3-phosphate acyltransferase 1, mitochondrial (GPAM, Q9HCL2); Glycerol-3-phosphate dehydrogenase [NAD(+)], cytoplasmic (GPD1, P21695); Phosphatidylglycerophosphatase and protein-tyrosine phosphatase 1 (PTPMT1, Q8WUK0); 1-acyl-sn-glycerol-3-phosphate acyltransferase epsilon (AGPAT5, Q9NUQ2)

Metabolites
CDP-DG(i-12:0/i-19:0); CDP-DG(i-13:0/i-18:0); CL(i-13:0/i-18:0/i-12:0/i-19:0); Coenzyme A; Cytidine monophosphate; Cytidine triphosphate; Dihydroxyacetone phosphate; Glycerol 3-phosphate; Hydrogen Ion; Isooctadecanoyl-CoA; Isotridecanoyl-CoA; LPA(i-13:0/0:0); NAD; NADH; PA(i-13:0/i-18:0); PG(i-13:0/i-18:0); PGP(i-13:0/i-18:0); Phosphate; Pyrophosphate; Water

References
PMID 16678169, PMID 21173190, PMID 22409430, PMID 18238778, PMID 16460752, PMID 24549054, PMID 7772607, PMID 14702039, PMID 17974005